One subsystem of tarmod3 (hongzhonglu/AlphaGEM), a genome-scale metabolic model of Saccharomyces cerevisiae S288C: 8 reactions and 5 genes.

1. arabinose reductase, EC 1.1.1.-, 1.1.1.21
   H+ + L-arabinose + NADPH → L-arabinitol + NADP(+)  (cytosol)
   Genes: O59826
   KEGG R01759; MetaNetX MNXR107158

2. L-arabinitol:NAD+ 4-oxidoreductase (L-xylulose-forming), EC 1.1.1.12
   L-arabinitol + NAD → H+ + NADH + L-xylulose  (cytosol)
   KEGG R01903; MetaNetX MNXR137988
   Note: added after the Biolog update (PR #149); rhea:16381;D-arabinose_C Source | MetaNetX ID curated (PR #220)

3. Xylitol:NADP+ 4-oxidoreductase (L-xylulose-forming), EC 1.1.1.10
   H+ + NADPH + L-xylulose ⇌ NADP(+) + xylitol  (cytosol)
   KEGG R01904; MetaNetX MNXR105265
   Note: added after the Biolog update (PR #149); rhea:17025;D-arabinose_C Source

4. xylitol dehydrogenase (D-xyulose-forming), EC 1.1.1.9
   NAD + xylitol → D-xylulose + H+ + NADH  (cytosol)
   Genes: P78870 or Q9P6I8 or P36624
   KEGG R01896; MetaNetX MNXR105262

5. xylulokinase, EC 2.7.1.17
   ATP + D-xylulose → ADP + D-xylulose 5-phosphate + H+  (cytosol)
   Genes: Q9C0U6
   KEGG R01639; MetaNetX MNXR105255

6. xylose reductase, EC 1.1.1.-, 1.1.1.21
   D-xylose + H+ + NADPH → NADP(+) + xylitol  (cytosol)
   Genes: O59826
   KEGG R01431; MetaNetX MNXR105261

7. D-Iditol:NAD+ 2-oxidoreductase, EC 1.1.1.14
   NAD + L-iditol ⇌ H+ + L-sorbose + NADH  (cytosol)
   Genes: P78870 or Q9P6I8 or P36624
   KEGG R02896; MetaNetX MNXR107809
   Note: added after new annotation (PR #142)

8. D-arabinitol:NAT 4-oxidoreductase, EC 1.1.1.11
   NAD + D-arabinitol → D-xylulose + H+ + NADH  (cytosol)
   KEGG R05604; MetaNetX MNXR95188
   Note: added after the Biolog update (PR #149); rhea:17921;D-arabinose_C Source

Subsystem: Pentose and glucuronate interconversions